# Caprolactam degradation - Nonlabens sp. MIC269
KEGG pathway nom00930
Organism: Nonlabens sp. MIC269 (Prokaryotes > Bacteria > Bacteroidota > Nonlabens)
The steps and any description are KEGG's general ones. This genome's genes are matched to them by orthology.
Class: Metabolism > Xenobiotics biodegradation and metabolism

## Reactions
- 6-Hydroxyhexanoic acid => Adipate semialdehyde. 6-Hydroxyhexanoic acid + NADP+ <=> Adipate semialdehyde + NADPH + H+ (R05231, EC 1.1.1.2). Catalysed by alcohol dehydrogenase (NADP+): AAT17_10255.
- Cyclohexane => Cyclohexanol. Cyclohexane + Oxygen + NADH + H+ <=> Cyclohexanol + NAD+ + H2O (R06945, EC 1.14.15.3). Catalysed by alkane 1-monooxygenase: AAT17_07540.
